AGORA2 Campylobacter jejuni subsp jejuni xy259: Fatty acid oxidation
Organism: Campylobacter jejuni subsp jejuni xy259
3 reactions and 7 genes.

reaction | equation | compartment | EC | gene rule | PMID
Acetyl Coenzyme A Acp Transacylase | acyl carrier protein + Acetyl-CoA <=> Acetyl-ACP + CoA | cytosol | 2.3.1.38 | (CJMHH1_RS01445 or CJMHH1_RS02415) and (CJMHH1_RS02495 or CJMHH1_RS06710) | -
(3S)-3-Hydroxyacyl-CoA:NAD+ oxidoreductase | (S)-3-Hydroxyacyl-CoA + NAD+ <=> 3-Oxoacyl-CoA + H+ + NADH | cytosol | - | WP_002788892.1 | -
Palmitoyl-CoA:retinol O-acyltransferase | O2 + Palmitoyl-CoA (n-C16:0CoA) + All-trans-Retinol => Retinyl Palmitate + CoA + H2O | cytosol | - | WP_019108691.1 or CJMHH1_RS06340 | -

Genes: CJMHH1_RS01445, CJMHH1_RS02415, CJMHH1_RS02495, CJMHH1_RS06710, WP_002788892.1, WP_019108691.1, CJMHH1_RS06340